Gut microbiome atlas model msp_0405: Sphingolipid metabolism
Organism: Ruminococcus sp. CAG:403 (metagenomic species pangenome msp_0405)
6 reactions.
The model file names no subsystems; reactions are grouped by the subsystem or pathway that their identifiers have in BiGG, VMH, KEGG or MetaCyc, so a group may be only a fragment of its pathway.

- H2O + LacCer → beta D-Galactose + Glucocerebroside in the cytosol. beta-D-Galactosyl-1,4-beta-D-glucosylceramide galactohydrolase (EC 3.2.1.23), no gene assigned.
- H2O + GM4 → Neu5Ac + Cerebroside in the cytosol. Acylneuraminyl hydrolase (EC 3.2.1.18), no gene assigned.
- H2O + Cerebroside → Galactose + Ceramide in the cytosol. D-Galactosyl-N-acylsphingosine galactohydrolase (EC 3.2.1.46), no gene assigned.
- H2O + Cerebroside → Ceramide + beta D-Galactose in the cytosol. D-galactosyl-N-acylsphingosine galactohydrolase (EC 3.2.1.46), no gene assigned.
- H2O + Sulfatide → Sulfate + H+ + Cerebroside in the cytosol. Sulfatide sulfohydrolase (EC 3.1.6.1, 3.1.6.8), no gene assigned.
- H2O + LacCer → Galactose + Glucocerebroside in the cytosol. beta-D-Galactosyl-1,4-beta-D-glucosylceramide galactohydrolase (EC 3.2.1.23), no gene assigned.